One subsystem of 1496.5622.PATRIC.KEGGprot.bhi (csbl/cdifficile_diet_interactions), a genome-scale metabolic model of an organism or community that the file does not name: 18 reactions and 22 genes.
The model file names no subsystems; reactions are grouped by the subsystem or pathway that their identifiers have in BiGG, VMH, KEGG or MetaCyc, so a group may be only a fragment of its pathway.
The model names genes by KEGG entries, such as cdf:CD630_23820. These are probably homologs, not this organism's own genes.

1. L-arogenate:2-oxoglutarate aminotransferase, EC 2.6.1.57, 2.6.1.78
   Pretyrosine + Oxaloacetate <-> Prephenate + L-Aspartate  (cytosol)
   Genes: cdf:CD630_23820 or mdv:C5Q96_00430

2. Prephenate Dehydratase, EC 4.2.1.51, 4.2.1.91
   H+ + Prephenate -> H2O + CO2 + Phenylpyruvate  (cytosol)
   Genes: lne:FZC33_18180 or ful:C4N20_13790 or bbay:A4V04_08065 or cdf:CD630_18360 or ddn:DND132_2219 or alq:C7Y71_000395

3. Prephenate Dehydrogenase, EC 1.3.1.12
   NAD + Prephenate -> NADH + CO2 + p-hydroxyphenylpyruvate  (cytosol)
   Genes: cdf:CD630_18390

4. L-Arogenate hydro-lyase (decarboxylating), EC 4.2.1.51, 4.2.1.91
   H+ + Pretyrosine -> H2O + CO2 + L-Phenylalanine  (cytosol)
   Genes: lne:FZC33_18180 or ful:C4N20_13790 or bbay:A4V04_08065 or cdf:CD630_18360 or ddn:DND132_2219 or alq:C7Y71_000395

5. Dahpsyn-Rxn.N, EC 2.5.1.54, 4.1.2.15
   H2O + Phosphoenolpyruvate + D-Erythrose4-phosphate -> DAHP + Phosphate  (cytosol)
   Genes: cdc:CD196_1752 or cdf:CD630_14530

6. 3-Dehydroquinate-Synthase-Rxn.D, EC 4.2.3.4
   DAHP -> Phosphate + 5-Dehydroquinate  (cytosol)
   Genes: cdf:CD630_18330

7. L-quinate:NADP+ 3-oxidoreductase, EC 1.1.1.282
   Quinate + NADP <-> 5-Dehydroquinate + NADPH + H+  (cytosol)
   Genes: cdc:CD196_2549

8. L-Quinate:Nad+ 3-Oxidoreductase, EC 1.1.1.24, 1.1.1.282
   Quinate + NAD <-> 5-Dehydroquinate + NADH + H+  (cytosol)
   Genes: cdc:CD196_2549

9. 3-DEHYDROQUINATE-DEHYDRATASE-RXN, EC 4.2.1.10
   5-Dehydroquinate <-> H2O + 3-Dehydroshikimate  (cytosol)
   Genes: cdf:CD630_22170

10. shikimate:NAD+ 3-oxidoreductase, EC 1.1.1.-, 1.1.1.282
   Shikimate + NAD <-> 3-Dehydroshikimate + NADH + H+  (cytosol)
   Genes: cdc:CD196_2549

11. Shikimate 5-Dehydrogenase, EC 1.1.1.25, 1.1.1.282
   NADP + Shikimate <-> NADPH + H+ + 3-Dehydroshikimate  (cytosol)
   Genes: cdc:CD196_2549 or fpla:A4U99_01790 or cdf:CD630_18370 or ptp:RCA23_c30470

12. ATP:shikimate 3-phosphotransferase, EC 2.7.1.71
   ATP + Shikimate <-> ADP + H+ + 3-phosphoshikimate  (cytosol)
   Genes: cdf:CD630_18380

13. 3-Phosphoshikimate 1-Carboxyvinyltransferase, EC 2.5.1.19
   3-phosphoshikimate + Phosphoenolpyruvate -> 5-O--1-Carboxyvinyl-3-phosphoshikimate + Phosphate  (cytosol)
   Genes: cdc:CD196_1754

14. Chorismate Synthase, EC 4.2.3.5
   5-O--1-Carboxyvinyl-3-phosphoshikimate -> Phosphate + Chorismate  (cytosol)
   Genes: cdc:CD196_1755

15. ANS, EC 4.1.3.27
   Chorismate + L-Glutamine -> Pyruvate + L-Glutamate + H+ + Anthranilate  (cytosol)
   Genes: sen:SACE_5354

16. ANPRT, EC 2.4.2.18
   Anthranilate + PRPP -> N-5-phosphoribosyl-anthranilate + PPi + H+  (cytosol)
   Genes: daa:AKL17_1428

17. Chorismate Pyruvate-Lyase (Amino-Accepting; Anthranilate-Forming), EC 4.1.3.27
   NH3 + Chorismate -> H2O + Pyruvate + H+ + Anthranilate  (cytosol)
   Genes: sen:SACE_5354

18. Chorismate Mutase, EC 5.4.99.5
   Chorismate -> Prephenate  (cytosol)
   Genes: cdf:CD630_18360

Genes: cdf:CD630_23820, mdv:C5Q96_00430, lne:FZC33_18180, ful:C4N20_13790, bbay:A4V04_08065, cdf:CD630_18360, ddn:DND132_2219, alq:C7Y71_000395, cdc:CD196_1752, cdf:CD630_14530, cdc:CD196_2549, fpla:A4U99_01790, cdf:CD630_18370, ptp:RCA23_c30470, daa:AKL17_1428, sen:SACE_5354, cdf:CD630_18390, cdc:CD196_1754, cdf:CD630_18380, cdf:CD630_22170, cdc:CD196_1755, cdf:CD630_18330

Subsystem: Phenylalanine, tyrosine and tryptophan biosynthesis